One subsystem of RehMBEL1391 (m-jahn/genome-scale-models), a genome-scale metabolic model of Cupriavidus necator H16: 16 reactions and 31 genes.

reaction | equation | compartment | EC | gene rule | PMID
glutamate racemase | D-Glutamate <-> L-Glutamate | cytosol | 5.1.1.3 | H16_A2529 | -
gammaglutamylcysteine synthetase | L-Glutamate + ATP + L-Cysteine -> gamma-L-Glutamyl-L-cysteine + Phosphate + H+ + ADP | cytosol | 6.3.2.2 | H16_A0322 | -
glutathione synthetase | gamma-L-Glutamyl-L-cysteine + Glycine + ATP -> ADP + Reduced glutathione + Phosphate + H+ | cytosol | 6.3.2.3 | H16_A0323 | -
glutamine synthetase | L-Glutamate + Ammonium + ATP -> ADP + Phosphate + L-Glutamine + H+ | cytosol | 6.3.1.2 | H16_B2191 or H16_B0618 or H16_A2335 | -
glutaminase | L-Glutamine + H2O -> L-Glutamate + Ammonium | cytosol | 3.5.1.38 | H16_A2280 or H16_A1910 | -
glutamate Decarboxylase | H+ + L-Glutamate -> 4-Aminobutanoate + CO2 | cytosol | 4.1.1.19 | H16_A2930 | -
4-aminobutyrate transaminase | 2-Oxoglutarate + 4-Aminobutanoate <-> Succinic semialdehyde + L-Glutamate | cytosol | 2.6.1.19 | H16_B0981 | -
glutamate dehydrogenase | NADP+ + H2O + L-Glutamate <-> Ammonium + H+ + 2-Oxoglutarate + Nicotinamide adenine dinucleotide phosphate -reduced | cytosol | 1.4.1.4 | H16_B1945 | -
glutamate dehydrogenase | NADP+ + H2O + L-Glutamate <-> 2-Oxoglutarate + Ammonium + Nicotinamide adenine dinucleotide phosphate -reduced + H+ | cytosol | 1.4.1.3 | H16_A0471 | -
glutamate dehydrogenase | NAD+ + H2O + L-Glutamate <-> Nicotinamide adenine dinucleotide -reduced + H+ + 2-Oxoglutarate + Ammonium | cytosol | 1.4.1.2 | H16_A1356 | -
4-aminobutyrate transaminase | 2-Oxoglutarate + 4-Aminobutanoate -> L-Glutamate + Succinic semialdehyde | cytosol | 2.6.1.19 | H16_B0981 | -
succinatesemialdehyde dehydrogenase (NADP) | H2O + Succinic semialdehyde + NADP+ -> Succinate + Nicotinamide adenine dinucleotide phosphate -reduced + 2 H+ | cytosol | 1.2.1.16 | H16_B2057 or H16_B1537 or H16_B1179 or H16_B0982 | -
glutamate synthase | 2-Oxoglutarate + H+ + Nicotinamide adenine dinucleotide phosphate -reduced + L-Glutamine -> 2 L-Glutamate + NADP+ | cytosol | 1.4.1.13 | H16_B2194 or H16_A3430 or H16_B2192 or H16_A3431 or H16_B2193 | -
NAD+ synthase (glutaminehydrolysing) | H2O + Deamino-NAD+ + L-Glutamine + ATP -> Diphosphate + NAD+ + AMP + H+ + L-Glutamate | cytosol | 6.3.5.1 | H16_A0749 | -
carbamoylphosphate synthase (glutaminehydrolysing) | Bicarbonate + H2O + 2 ATP + L-Glutamine -> Carbamoyl phosphate + 2 ADP + L-Glutamate + 2 H+ + Phosphate | cytosol | 6.3.5.5 | H16_A2454 or H16_A2452 or H16_A2106 | -
aspartyltRNA( Asn)/glutamyltRNA (Gln) amidotransferase | H2O + L-Glutamine + L-Glutamyl-tRNA(Glu) + ATP -> L-Glutamate + Phosphate + ADP + Glutaminyl-tRNA + H+ | cytosol | 6.3.5.7 | H16_A1882 and H16_A1509 and H16_A0111 and H16_A0112 and H16_A0108 | -

Genes: H16_A2280, H16_A1910, H16_A0749, H16_A2454, H16_A2452, H16_A2106, H16_B2057, H16_B1537, H16_B1179, H16_B0982, H16_A1882, H16_A1509, H16_A0111, H16_A0112, H16_A0108, H16_A0323, H16_A0322, H16_B2191, H16_B0618, H16_A2335, H16_A2930, H16_B1945, H16_A0471, H16_A1356, H16_B0981, H16_B2194, H16_A3430, H16_B2192, H16_A3431, H16_B2193, H16_A2529

Subsystem: Glutamate metabolism